Vitamin A metabolism in Streptococcus agalactiae MRI Z1 202
Subsystem of AGORA2 Streptococcus agalactiae MRI Z1 202, a genome-scale metabolic model of Streptococcus agalactiae MRI Z1 202, version 2.01. It holds 4 reactions and 6 genes.

1. Retinol Dehydrogenase (All-Trans), EC 1.1.1.1, 1.1.1.105
   NAD+ + All-trans-Retinol <=> H+ + NADH + All-trans-Retinal  (cytosol)
   Genes: QOR44_RS07990 [WP_001200719.1] or SAG0115_RS0105235 or SAG0115_RS0105230

2. Retinol Isomerase (11-Cis), EC 5.2.1.7
   All-trans-Retinol <=> 11-cis-retinol  (cytosol)
   Genes: tpiA [WP_000087883.1]

3. Long-Chain-Alcohol O-Fatty-Acyltransferase, EC 2.3.1.75, 2.3.1.76, 2.3.1.135
   Palmitoyl-CoA (n-C16:0CoA) + 11-cis-retinol <=> 11-Cis-Retinyl-Palmitate + CoA  (cytosol)
   Genes: WP_032455489.1 or SAG0115_RS0103775

4. Acyl-CoA:retinol O-acyltransferase
   Acyl coenzyme A + All-trans-Retinol <=> Retinyl Ester + CoA + H+  (cytosol)
   Genes: WP_032455489.1 or SAG0115_RS0103775

Genes: WP_032455489.1, SAG0115_RS0103775, QOR44_RS07990, SAG0115_RS0105235, SAG0115_RS0105230, tpiA